AGORA2 Bacillus cereus HuA3 9: Drug metabolism
Organism: Bacillus cereus HuA3 9
8 reactions and 9 genes.

- 5-Aminosalicylic Acid (Mesalamine) + Acetyl-CoA => N-Acetyl-5-Aminosalicylic Acid + CoA in the cytosol. 5-aminosalicylic acid acetylation, encoded by 1053205.3.1875_48.peg or 1053205.3.4013_48.peg.
- O2 [extracellular space] + R788 (Fostamatinib) [extracellular space] => CO2 [extracellular space] + H+ [cytosol] + phosphate [cytosol] + R406 [extracellular space]. Glycerone Phosphate Phosphohydrolase (Fostamatinib), encoded by 1053205.3.3079.peg or 1053205.3.4633.peg.
- Chloramphenicol + H+ + NADPH <=> H2O + NADP+ + Nitrosochloramphenicol in the cytosol. Chloramphenicol Microbiota nitroreduction, encoded by 1053205.3.2341.peg or 1053205.3.4634.peg.
- Clonazepam + 3 H+ + 3 NADPH <=> 7-Aminoclonazepam + 2 H2O + 3 NADP+ in the cytosol. Clonazepam Microbiota nitroreduction, encoded by 1053205.3.2341.peg or 1053205.3.4634.peg.
- Gemcitabine + H2O + H+ => 2,2-Difluorodeoxyuridine + Ammonium in the cytosol. Cytidine Deaminase (Gemcitabine), encoded by 1053205.3.3122.peg or 1053205.3.447.peg.
- 5-Fluorocytosine + H2O + H+ => 5-Fluorouracil + Ammonium in the cytosol. Cytosine Deaminase (5-Fluorocytosine), encoded by 1053205.3.2939.peg.
- Acetyl-CoA + Isoniazid <=> N-Acetylisoniazid + CoA in the cytosol. 5-aminosalicylic acid acetylation, encoded by 1053205.3.1875_48.peg or 1053205.3.4013_48.peg.
- 3 H+ + 3 NADPH + Nitrazepam, Benzalin, Neozepam <=> 7-Amino Nitrozepam + 2 H2O + 3 NADP+ in the cytosol. Nitrazepam Microbiota nitroreduction, encoded by 1053205.3.2341.peg or 1053205.3.4634.peg.